Histidine metabolism in an organism that the file does not name
Subsystem of ecMouseGEM_batch (ecModels, model), a genome-scale metabolic model of an organism that the file does not name. It holds 149 reactions and 56 genes.

- H2O + imidazole-4-acetaldehyde + NAD+ => pmet_MA-R08786 in the mitochondria. (arm), encoded by Aldh1b1 or Aldh2 or Aldh7a1.
- 7.9365e-05 prot_Q9CZS1 [cytosol] + pmet_MA-R08786 [mitochondria] => 2 H+ [mitochondria] + imidazole-4-acetate [mitochondria] + NADH [mitochondria]. (No1), encoded by Aldh1b1.
- 7.9365e-05 prot_P47738 [cytosol] + pmet_MA-R08786 [mitochondria] => 2 H+ [mitochondria] + imidazole-4-acetate [mitochondria] + NADH [mitochondria]. (No2), encoded by Aldh2.
- 7.9365e-05 prot_Q9DBF1 [cytosol] + pmet_MA-R08786 [mitochondria] => 2 H+ [mitochondria] + imidazole-4-acetate [mitochondria] + NADH [mitochondria]. (No3), encoded by Aldh7a1.
- histidine + SAM => H+ + SAH + 3-Methylhistidine in the cytosol. Formation of Methyl-Histidine (EC 2.1.1.-), no gene assigned.
- H+ + SAH + 3-Methylhistidine => histidine + SAM in the cytosol. Formation of Methyl-Histidine (reversible) (EC 2.1.1.-), no gene assigned.
- 4-aminobutyrate + ATP + histidine + 3.3875e-05 prot_Q6ZPS2 => AMP + H+ + homocarnosine + PPi in the cytosol. Formation of homocarnosine (No1), encoded by Carns1.
- H2O + homocarnosine => pmet_MA-R04607 in the cytosol. Hydrolysis of homocarnosine (arm), encoded by Cndp1 or Cndp2.
- pmet_MA-R04607 + 1.5432e-05 prot_Q8BUG2 => 4-aminobutyrate + histidine in the cytosol. Hydrolysis of homocarnosine (No1), encoded by Cndp1.
- H+ + histidine => pmet_MA-R04428 in the cytosol. (arm), encoded by Ddc or Hdc.
- pmet_MA-R04428 + 3.0525e-05 prot_O88533 => CO2 + histamine in the cytosol. (No1), encoded by Ddc.
- histamine + SAM + 0.011574 prot_Q91VF2 => H+ + N-methylhistamine + SAH in the cytosol. (No1), encoded by Hnmt.
- H2O + N-methylhistamine + O2 => pmet_MA-R04430 in the cytosol. (arm), encoded by Aoc1 or Aoc2 or Aoc3 or Maoa or Maob.
- 6.9444e-05 prot_Q8JZQ5 + pmet_MA-R04430 => H+ + H2O2 + methylimidazole-acetaldehyde + NH3 in the cytosol. (No1), encoded by Aoc1.
- H2O + methylimidazole-acetaldehyde + NAD+ => pmet_MA-R04431 in the cytosol. (arm), encoded by Aldh1a3 or Aldh3a1 or Aldh3b1 or Aldh3b2.
- 8.4175e-05 prot_Q9JHW9 + pmet_MA-R04431 => 2 H+ + methylimidazoleacetic acid + NADH in the cytosol. (No1), encoded by Aldh1a3.
- 1.4775e-05 prot_P47739 + pmet_MA-R04431 => 2 H+ + methylimidazoleacetic acid + NADH in the cytosol. (No2), encoded by Aldh3a1.
- 1.4775e-05 prot_Q80VQ0 + pmet_MA-R04431 => 2 H+ + methylimidazoleacetic acid + NADH in the cytosol. (No3), encoded by Aldh3b1.
- 7.9365e-05 prot_E9Q3E1 + pmet_MA-R04431 => 2 H+ + methylimidazoleacetic acid + NADH in the cytosol. (No4), encoded by Aldh3b2.
- 1.4775e-06 prot_Q812C9 + pmet_MA-R04430 => H+ + H2O2 + methylimidazole-acetaldehyde + NH3 in the cytosol. (No2), encoded by Aoc2.
- 1.4775e-06 prot_O70423 + pmet_MA-R04430 => H+ + H2O2 + methylimidazole-acetaldehyde + NH3 in the cytosol. (No3), encoded by Aoc3.
- 3.3307e-07 prot_Q64133 + pmet_MA-R04430 => H+ + H2O2 + methylimidazole-acetaldehyde + NH3 in the cytosol. (No4), encoded by Maoa.
- 3.3307e-07 prot_Q8BW75 + pmet_MA-R04430 => H+ + H2O2 + methylimidazole-acetaldehyde + NH3 in the cytosol. (No5), encoded by Maob.
- H2O + histamine + O2 => pmet_MA-R08783 in the cytosol. (arm), encoded by Aoc1 or Aoc2 or Aoc3.
- 3.3307e-08 prot_Q8JZQ5 + pmet_MA-R08783 => H+ + H2O2 + imidazole-4-acetaldehyde + NH3 in the cytosol. (No1), encoded by Aoc1.
- H2O + imidazole-4-acetaldehyde + NAD+ => pmet_MA-R08784 in the cytosol. (arm), encoded by Aldh1b1 or Aldh2 or Aldh3a2 or Aldh7a1 or Aldh9a1.
- 7.9365e-05 prot_Q9CZS1 + pmet_MA-R08784 => 2 H+ + imidazole-4-acetate + NADH in the cytosol. (No1), encoded by Aldh1b1.
- 7.9365e-05 prot_P47738 + pmet_MA-R08784 => 2 H+ + imidazole-4-acetate + NADH in the cytosol. (No2), encoded by Aldh2.
- 7.9365e-05 prot_P47740 + pmet_MA-R08784 => 2 H+ + imidazole-4-acetate + NADH in the cytosol. (No3), encoded by Aldh3a2.
- 7.9365e-05 prot_Q9DBF1 + pmet_MA-R08784 => 2 H+ + imidazole-4-acetate + NADH in the cytosol. (No4), encoded by Aldh7a1.
- 7.9365e-05 prot_Q9JLJ2 + pmet_MA-R08784 => 2 H+ + imidazole-4-acetate + NADH in the cytosol. (No5), encoded by Aldh9a1.
- 1.4775e-06 prot_Q812C9 + pmet_MA-R08783 => H+ + H2O2 + imidazole-4-acetaldehyde + NH3 in the cytosol. (No2), encoded by Aoc2.
- 1.4775e-06 prot_O70423 + pmet_MA-R08783 => H+ + H2O2 + imidazole-4-acetaldehyde + NH3 in the cytosol. (No3), encoded by Aoc3.
- pmet_MA-R04428 + 0.00016057 prot_P23738 => CO2 + histamine in the cytosol. (No2), encoded by Hdc.
- histidine + 8.9606e-06 prot_P35492 => H+ + NH3 + urocanate in the cytosol. (No1), encoded by Hal.
- H2O + urocanate + 2.9551e-10 prot_Q8VC12 => 4-imidazolone-5-propanoate in the cytosol. (No1), encoded by Uroc1.
- 4-imidazolone-5-propanoate + H2O + 6.1728e-07 prot_Q9DBA8 => H+ + N-formimino-L-glutamate in the cytosol. (No1), encoded by Amdhd1.
- H+ + N-formimino-L-glutamate + THF + 8.9606e-06 prot_Q91XD4 => 5-formiminotetrahydrofolate + glutamate in the cytosol. (reversible) (No1), encoded by Ftcd.
- 5-formiminotetrahydrofolate + glutamate + 8.9606e-06 prot_Q91XD4 => H+ + N-formimino-L-glutamate + THF in the cytosol. (No1), encoded by Ftcd.
- glutamate + glycine + S-[2-carboxy-1-(1H-imidazol-4-yl)ethyl]-L-cysteine => pmet_MA-R05336_REV in the cytosol. (reversible) (arm), encoded by Acer3 or Acy3 or Macrod1 or Macrod2 or Naaa or Ntan1 or Oard1 or Sirt1 or Sirt2 or Sirt3 or Sirt5 or Sirt6 or Sirt7 or Wdyhv1.
- 2.0653e-06 prot_Q9D099 + pmet_MA-R05336_REV => 2 H2O + S-[2-carboxy-1-(1H-imidazol-4-yl)ethyl]glutathione in the cytosol. (reversible) (No1), encoded by Acer3.
- 2 H2O + S-[2-carboxy-1-(1H-imidazol-4-yl)ethyl]glutathione => pmet_MA-R05336 in the cytosol. (arm), encoded by Acer3 or Acy3 or Macrod1 or Macrod2 or Naaa or Ntan1 or Oard1 or Sirt1 or Sirt2 or Sirt3 or Sirt5 or Sirt6 or Sirt7 or Wdyhv1.
- pmet_MA-R05336 + 2.0653e-06 prot_Q9D099 => glutamate + glycine + S-[2-carboxy-1-(1H-imidazol-4-yl)ethyl]-L-cysteine in the cytosol. (No1), encoded by Acer3.
- acetyl-CoA + S-[2-carboxy-1-(1H-imidazol-4-yl)ethyl]-L-cysteine => pmet_MA-R05338 in the cytosol. (arm), encoded by Elovl1 or Elovl2 or Elovl3 or Elovl4 or Elovl5 or Elovl6 or Elovl7.
- pmet_MA-R05338 + 2.8461e-06 prot_Q9JLJ5 => CoA + H+ + N-acetyl-S-[2-carboxy-1-(1H-imidazol-4-yl)ethyl]-L-cysteine in the cytosol. (No1), encoded by Elovl1.
- H2O + N-acetyl-S-[2-carboxy-1-(1H-imidazol-4-yl)ethyl]-L-cysteine => pmet_MA-R05339 in the cytosol. (arm), encoded by Acer3 or Acy3 or Macrod1 or Macrod2 or Naaa or Ntan1 or Oard1 or Sirt1 or Sirt2 or Sirt3 or Sirt5 or Sirt6 or Sirt7 or Wdyhv1.
- 2.0653e-06 prot_Q9D099 + pmet_MA-R05339 => acetate + S-[2-carboxy-1-(1H-imidazol-4-yl)ethyl]-L-cysteine in the cytosol. (No1), encoded by Acer3.
- acetate + S-[2-carboxy-1-(1H-imidazol-4-yl)ethyl]-L-cysteine => pmet_MA-R05339_REV in the cytosol. (reversible) (arm), encoded by Acer3 or Acy3 or Macrod1 or Macrod2 or Naaa or Ntan1 or Oard1 or Sirt1 or Sirt2 or Sirt3 or Sirt5 or Sirt6 or Sirt7 or Wdyhv1.
- 2.0653e-06 prot_Q9D099 + pmet_MA-R05339_REV => H2O + N-acetyl-S-[2-carboxy-1-(1H-imidazol-4-yl)ethyl]-L-cysteine in the cytosol. (reversible) (No1), encoded by Acer3.
- 9.1676e-05 prot_Q91XE4 + pmet_MA-R05339_REV => H2O + N-acetyl-S-[2-carboxy-1-(1H-imidazol-4-yl)ethyl]-L-cysteine in the cytosol. (reversible) (No2), encoded by Acy3.
- 1.1906e-07 prot_Q922B1 + pmet_MA-R05339_REV => H2O + N-acetyl-S-[2-carboxy-1-(1H-imidazol-4-yl)ethyl]-L-cysteine in the cytosol. (reversible) (No3), encoded by Macrod1.
- 2.0653e-06 prot_Q3UYG8 + pmet_MA-R05339_REV => H2O + N-acetyl-S-[2-carboxy-1-(1H-imidazol-4-yl)ethyl]-L-cysteine in the cytosol. (reversible) (No4), encoded by Macrod2.
- 2.0653e-06 prot_Q9D7V9 + pmet_MA-R05339_REV => H2O + N-acetyl-S-[2-carboxy-1-(1H-imidazol-4-yl)ethyl]-L-cysteine in the cytosol. (reversible) (No5), encoded by Naaa.
- 2.0653e-06 prot_Q64311 + pmet_MA-R05339_REV => H2O + N-acetyl-S-[2-carboxy-1-(1H-imidazol-4-yl)ethyl]-L-cysteine in the cytosol. (reversible) (No6), encoded by Ntan1.
- 2.0653e-06 prot_Q8R5F3 + pmet_MA-R05339_REV => H2O + N-acetyl-S-[2-carboxy-1-(1H-imidazol-4-yl)ethyl]-L-cysteine in the cytosol. (reversible) (No7), encoded by Oard1.
- 2.8461e-06 prot_Q923E4 + pmet_MA-R05339_REV => H2O + N-acetyl-S-[2-carboxy-1-(1H-imidazol-4-yl)ethyl]-L-cysteine in the cytosol. (reversible) (No8), encoded by Sirt1.
- 2.8461e-06 prot_Q8VDQ8 + pmet_MA-R05339_REV => H2O + N-acetyl-S-[2-carboxy-1-(1H-imidazol-4-yl)ethyl]-L-cysteine in the cytosol. (reversible) (No9), encoded by Sirt2.
- 2.8461e-06 prot_Q8R104 + pmet_MA-R05339_REV => H2O + N-acetyl-S-[2-carboxy-1-(1H-imidazol-4-yl)ethyl]-L-cysteine in the cytosol. (reversible) (No10), encoded by Sirt3.
- 2.8461e-06 prot_Q8K2C6 + pmet_MA-R05339_REV => H2O + N-acetyl-S-[2-carboxy-1-(1H-imidazol-4-yl)ethyl]-L-cysteine in the cytosol. (reversible) (No11), encoded by Sirt5.
- 2.8461e-06 prot_P59941 + pmet_MA-R05339_REV => H2O + N-acetyl-S-[2-carboxy-1-(1H-imidazol-4-yl)ethyl]-L-cysteine in the cytosol. (reversible) (No12), encoded by Sirt6.
- 2.8461e-06 prot_Q8BKJ9 + pmet_MA-R05339_REV => H2O + N-acetyl-S-[2-carboxy-1-(1H-imidazol-4-yl)ethyl]-L-cysteine in the cytosol. (reversible) (No13), encoded by Sirt7.
- 2.0653e-06 prot_Q80WB5 + pmet_MA-R05339_REV => H2O + N-acetyl-S-[2-carboxy-1-(1H-imidazol-4-yl)ethyl]-L-cysteine in the cytosol. (reversible) (No14), encoded by Wdyhv1.
- H2O + S-[2-carboxy-1-(1H-imidazol-4-yl)ethyl]-L-cysteine => pmet_MA-R05340 in the cytosol. (arm), encoded by Acer3 or Acy3 or Macrod1 or Macrod2 or Naaa or Ntan1 or Oard1 or Sirt1 or Sirt2 or Sirt3 or Sirt5 or Sirt6 or Sirt7 or Wdyhv1.
- 2.0653e-06 prot_Q9D099 + pmet_MA-R05340 => NH4+ + S-[2-carboxy-1-(1H-imidazol-4-yl)ethyl]-3-thiolactate in the cytosol. (No1), encoded by Acer3.
- 9.1676e-05 prot_Q91XE4 + pmet_MA-R05340 => NH4+ + S-[2-carboxy-1-(1H-imidazol-4-yl)ethyl]-3-thiolactate in the cytosol. (No2), encoded by Acy3.
- 1.1906e-07 prot_Q922B1 + pmet_MA-R05340 => NH4+ + S-[2-carboxy-1-(1H-imidazol-4-yl)ethyl]-3-thiolactate in the cytosol. (No3), encoded by Macrod1.
- 2.0653e-06 prot_Q3UYG8 + pmet_MA-R05340 => NH4+ + S-[2-carboxy-1-(1H-imidazol-4-yl)ethyl]-3-thiolactate in the cytosol. (No4), encoded by Macrod2.
- 2.0653e-06 prot_Q9D7V9 + pmet_MA-R05340 => NH4+ + S-[2-carboxy-1-(1H-imidazol-4-yl)ethyl]-3-thiolactate in the cytosol. (No5), encoded by Naaa.
- 2.0653e-06 prot_Q64311 + pmet_MA-R05340 => NH4+ + S-[2-carboxy-1-(1H-imidazol-4-yl)ethyl]-3-thiolactate in the cytosol. (No6), encoded by Ntan1.
- 2.0653e-06 prot_Q8R5F3 + pmet_MA-R05340 => NH4+ + S-[2-carboxy-1-(1H-imidazol-4-yl)ethyl]-3-thiolactate in the cytosol. (No7), encoded by Oard1.
- 2.8461e-06 prot_Q923E4 + pmet_MA-R05340 => NH4+ + S-[2-carboxy-1-(1H-imidazol-4-yl)ethyl]-3-thiolactate in the cytosol. (No8), encoded by Sirt1.
- 2.8461e-06 prot_Q8VDQ8 + pmet_MA-R05340 => NH4+ + S-[2-carboxy-1-(1H-imidazol-4-yl)ethyl]-3-thiolactate in the cytosol. (No9), encoded by Sirt2.
- 2.8461e-06 prot_Q8R104 + pmet_MA-R05340 => NH4+ + S-[2-carboxy-1-(1H-imidazol-4-yl)ethyl]-3-thiolactate in the cytosol. (No10), encoded by Sirt3.
- 2.8461e-06 prot_Q8K2C6 + pmet_MA-R05340 => NH4+ + S-[2-carboxy-1-(1H-imidazol-4-yl)ethyl]-3-thiolactate in the cytosol. (No11), encoded by Sirt5.
- 2.8461e-06 prot_P59941 + pmet_MA-R05340 => NH4+ + S-[2-carboxy-1-(1H-imidazol-4-yl)ethyl]-3-thiolactate in the cytosol. (No12), encoded by Sirt6.
- 2.8461e-06 prot_Q8BKJ9 + pmet_MA-R05340 => NH4+ + S-[2-carboxy-1-(1H-imidazol-4-yl)ethyl]-3-thiolactate in the cytosol. (No13), encoded by Sirt7.
- 2.0653e-06 prot_Q80WB5 + pmet_MA-R05340 => NH4+ + S-[2-carboxy-1-(1H-imidazol-4-yl)ethyl]-3-thiolactate in the cytosol. (No14), encoded by Wdyhv1.
- 9.1676e-05 prot_Q91XE4 + pmet_MA-R05339 => acetate + S-[2-carboxy-1-(1H-imidazol-4-yl)ethyl]-L-cysteine in the cytosol. (No2), encoded by Acy3.
- 1.1906e-07 prot_Q922B1 + pmet_MA-R05339 => acetate + S-[2-carboxy-1-(1H-imidazol-4-yl)ethyl]-L-cysteine in the cytosol. (No3), encoded by Macrod1.
- 2.0653e-06 prot_Q3UYG8 + pmet_MA-R05339 => acetate + S-[2-carboxy-1-(1H-imidazol-4-yl)ethyl]-L-cysteine in the cytosol. (No4), encoded by Macrod2.
- 2.0653e-06 prot_Q9D7V9 + pmet_MA-R05339 => acetate + S-[2-carboxy-1-(1H-imidazol-4-yl)ethyl]-L-cysteine in the cytosol. (No5), encoded by Naaa.
- 2.0653e-06 prot_Q64311 + pmet_MA-R05339 => acetate + S-[2-carboxy-1-(1H-imidazol-4-yl)ethyl]-L-cysteine in the cytosol. (No6), encoded by Ntan1.
- 2.0653e-06 prot_Q8R5F3 + pmet_MA-R05339 => acetate + S-[2-carboxy-1-(1H-imidazol-4-yl)ethyl]-L-cysteine in the cytosol. (No7), encoded by Oard1.
- 2.8461e-06 prot_Q923E4 + pmet_MA-R05339 => acetate + S-[2-carboxy-1-(1H-imidazol-4-yl)ethyl]-L-cysteine in the cytosol. (No8), encoded by Sirt1.
- 2.8461e-06 prot_Q8VDQ8 + pmet_MA-R05339 => acetate + S-[2-carboxy-1-(1H-imidazol-4-yl)ethyl]-L-cysteine in the cytosol. (No9), encoded by Sirt2.
- 2.8461e-06 prot_Q8R104 + pmet_MA-R05339 => acetate + S-[2-carboxy-1-(1H-imidazol-4-yl)ethyl]-L-cysteine in the cytosol. (No10), encoded by Sirt3.
- 2.8461e-06 prot_Q8K2C6 + pmet_MA-R05339 => acetate + S-[2-carboxy-1-(1H-imidazol-4-yl)ethyl]-L-cysteine in the cytosol. (No11), encoded by Sirt5.
- 2.8461e-06 prot_P59941 + pmet_MA-R05339 => acetate + S-[2-carboxy-1-(1H-imidazol-4-yl)ethyl]-L-cysteine in the cytosol. (No12), encoded by Sirt6.
- 2.8461e-06 prot_Q8BKJ9 + pmet_MA-R05339 => acetate + S-[2-carboxy-1-(1H-imidazol-4-yl)ethyl]-L-cysteine in the cytosol. (No13), encoded by Sirt7.
- 2.0653e-06 prot_Q80WB5 + pmet_MA-R05339 => acetate + S-[2-carboxy-1-(1H-imidazol-4-yl)ethyl]-L-cysteine in the cytosol. (No14), encoded by Wdyhv1.
- pmet_MA-R05338 + 2.8461e-06 prot_Q9JLJ4 => CoA + H+ + N-acetyl-S-[2-carboxy-1-(1H-imidazol-4-yl)ethyl]-L-cysteine in the cytosol. (No2), encoded by Elovl2.
- pmet_MA-R05338 + 2.8461e-06 prot_O35949 => CoA + H+ + N-acetyl-S-[2-carboxy-1-(1H-imidazol-4-yl)ethyl]-L-cysteine in the cytosol. (No3), encoded by Elovl3.
- pmet_MA-R05338 + 2.8461e-06 prot_Q9EQC4 => CoA + H+ + N-acetyl-S-[2-carboxy-1-(1H-imidazol-4-yl)ethyl]-L-cysteine in the cytosol. (No4), encoded by Elovl4.
- pmet_MA-R05338 + 2.8461e-06 prot_Q8BHI7 => CoA + H+ + N-acetyl-S-[2-carboxy-1-(1H-imidazol-4-yl)ethyl]-L-cysteine in the cytosol. (No5), encoded by Elovl5.
- pmet_MA-R05338 + 2.8461e-06 prot_Q920L5 => CoA + H+ + N-acetyl-S-[2-carboxy-1-(1H-imidazol-4-yl)ethyl]-L-cysteine in the cytosol. (No6), encoded by Elovl6.
- pmet_MA-R05338 + 2.8461e-06 prot_Q9D2Y9 => CoA + H+ + N-acetyl-S-[2-carboxy-1-(1H-imidazol-4-yl)ethyl]-L-cysteine in the cytosol. (No7), encoded by Elovl7.
- 9.1676e-05 prot_Q91XE4 + pmet_MA-R05336 => glutamate + glycine + S-[2-carboxy-1-(1H-imidazol-4-yl)ethyl]-L-cysteine in the cytosol. (No2), encoded by Acy3.
- pmet_MA-R05336 + 1.1906e-07 prot_Q922B1 => glutamate + glycine + S-[2-carboxy-1-(1H-imidazol-4-yl)ethyl]-L-cysteine in the cytosol. (No3), encoded by Macrod1.
- pmet_MA-R05336 + 2.0653e-06 prot_Q3UYG8 => glutamate + glycine + S-[2-carboxy-1-(1H-imidazol-4-yl)ethyl]-L-cysteine in the cytosol. (No4), encoded by Macrod2.
- pmet_MA-R05336 + 2.0653e-06 prot_Q9D7V9 => glutamate + glycine + S-[2-carboxy-1-(1H-imidazol-4-yl)ethyl]-L-cysteine in the cytosol. (No5), encoded by Naaa.
- pmet_MA-R05336 + 2.0653e-06 prot_Q64311 => glutamate + glycine + S-[2-carboxy-1-(1H-imidazol-4-yl)ethyl]-L-cysteine in the cytosol. (No6), encoded by Ntan1.
- pmet_MA-R05336 + 2.0653e-06 prot_Q8R5F3 => glutamate + glycine + S-[2-carboxy-1-(1H-imidazol-4-yl)ethyl]-L-cysteine in the cytosol. (No7), encoded by Oard1.
- pmet_MA-R05336 + 2.8461e-06 prot_Q923E4 => glutamate + glycine + S-[2-carboxy-1-(1H-imidazol-4-yl)ethyl]-L-cysteine in the cytosol. (No8), encoded by Sirt1.
- pmet_MA-R05336 + 2.8461e-06 prot_Q8VDQ8 => glutamate + glycine + S-[2-carboxy-1-(1H-imidazol-4-yl)ethyl]-L-cysteine in the cytosol. (No9), encoded by Sirt2.
- pmet_MA-R05336 + 2.8461e-06 prot_Q8R104 => glutamate + glycine + S-[2-carboxy-1-(1H-imidazol-4-yl)ethyl]-L-cysteine in the cytosol. (No10), encoded by Sirt3.
- pmet_MA-R05336 + 2.8461e-06 prot_Q8K2C6 => glutamate + glycine + S-[2-carboxy-1-(1H-imidazol-4-yl)ethyl]-L-cysteine in the cytosol. (No11), encoded by Sirt5.
- pmet_MA-R05336 + 2.8461e-06 prot_P59941 => glutamate + glycine + S-[2-carboxy-1-(1H-imidazol-4-yl)ethyl]-L-cysteine in the cytosol. (No12), encoded by Sirt6.
- pmet_MA-R05336 + 2.8461e-06 prot_Q8BKJ9 => glutamate + glycine + S-[2-carboxy-1-(1H-imidazol-4-yl)ethyl]-L-cysteine in the cytosol. (No13), encoded by Sirt7.
- pmet_MA-R05336 + 2.0653e-06 prot_Q80WB5 => glutamate + glycine + S-[2-carboxy-1-(1H-imidazol-4-yl)ethyl]-L-cysteine in the cytosol. (No14), encoded by Wdyhv1.
- S-[2-carboxy-1-(1H-imidazol-4-yl)ethyl]glutathione => pmet_MA-R05337_REV in the cytosol. (reversible) (arm), encoded by Arid4b or Cox10 or Dhdds or Trmt12 or Ubiad1.
- 1.2151e-07 prot_A2CG63 + pmet_MA-R05337_REV => GSH + urocanate in the cytosol. (reversible) (No1), encoded by Arid4b.
- GSH + urocanate => pmet_MA-R05337 in the cytosol. (arm), encoded by Arid4b or Cox10 or Dhdds or Trmt12 or Ubiad1.
- pmet_MA-R05337 + 2.0276e-07 prot_A2CG63 => S-[2-carboxy-1-(1H-imidazol-4-yl)ethyl]glutathione in the cytosol. (No1), encoded by Arid4b.
- pmet_MA-R05337 + 2.0276e-07 prot_Q8CFY5 => S-[2-carboxy-1-(1H-imidazol-4-yl)ethyl]glutathione in the cytosol. (No2), encoded by Cox10.
- pmet_MA-R05337 + 2.0276e-07 prot_Q99KU1 => S-[2-carboxy-1-(1H-imidazol-4-yl)ethyl]glutathione in the cytosol. (No3), encoded by Dhdds.
- pmet_MA-R05337 + 2.0276e-07 prot_Q8BG71 => S-[2-carboxy-1-(1H-imidazol-4-yl)ethyl]glutathione in the cytosol. (No4), encoded by Trmt12.
- pmet_MA-R05337 + 2.0276e-07 prot_Q9DC60 => S-[2-carboxy-1-(1H-imidazol-4-yl)ethyl]glutathione in the cytosol. (No5), encoded by Ubiad1.
- 1.2151e-07 prot_Q8CFY5 + pmet_MA-R05337_REV => GSH + urocanate in the cytosol. (reversible) (No2), encoded by Cox10.
- 1.2151e-07 prot_Q99KU1 + pmet_MA-R05337_REV => GSH + urocanate in the cytosol. (reversible) (No3), encoded by Dhdds.
- 1.2151e-07 prot_Q8BG71 + pmet_MA-R05337_REV => GSH + urocanate in the cytosol. (reversible) (No4), encoded by Trmt12.
- 1.2151e-07 prot_Q9DC60 + pmet_MA-R05337_REV => GSH + urocanate in the cytosol. (reversible) (No5), encoded by Ubiad1.
- 9.1676e-05 prot_Q91XE4 + pmet_MA-R05336_REV => 2 H2O + S-[2-carboxy-1-(1H-imidazol-4-yl)ethyl]glutathione in the cytosol. (reversible) (No2), encoded by Acy3.
- 1.1906e-07 prot_Q922B1 + pmet_MA-R05336_REV => 2 H2O + S-[2-carboxy-1-(1H-imidazol-4-yl)ethyl]glutathione in the cytosol. (reversible) (No3), encoded by Macrod1.
- 2.0653e-06 prot_Q3UYG8 + pmet_MA-R05336_REV => 2 H2O + S-[2-carboxy-1-(1H-imidazol-4-yl)ethyl]glutathione in the cytosol. (reversible) (No4), encoded by Macrod2.
- 2.0653e-06 prot_Q9D7V9 + pmet_MA-R05336_REV => 2 H2O + S-[2-carboxy-1-(1H-imidazol-4-yl)ethyl]glutathione in the cytosol. (reversible) (No5), encoded by Naaa.
- 2.0653e-06 prot_Q64311 + pmet_MA-R05336_REV => 2 H2O + S-[2-carboxy-1-(1H-imidazol-4-yl)ethyl]glutathione in the cytosol. (reversible) (No6), encoded by Ntan1.
- 2.0653e-06 prot_Q8R5F3 + pmet_MA-R05336_REV => 2 H2O + S-[2-carboxy-1-(1H-imidazol-4-yl)ethyl]glutathione in the cytosol. (reversible) (No7), encoded by Oard1.
- 8.6806e-05 prot_Q923E4 + pmet_MA-R05336_REV => 2 H2O + S-[2-carboxy-1-(1H-imidazol-4-yl)ethyl]glutathione in the cytosol. (reversible) (No8), encoded by Sirt1.
- 8.6806e-05 prot_Q8VDQ8 + pmet_MA-R05336_REV => 2 H2O + S-[2-carboxy-1-(1H-imidazol-4-yl)ethyl]glutathione in the cytosol. (reversible) (No9), encoded by Sirt2.
- 8.6806e-05 prot_Q8R104 + pmet_MA-R05336_REV => 2 H2O + S-[2-carboxy-1-(1H-imidazol-4-yl)ethyl]glutathione in the cytosol. (reversible) (No10), encoded by Sirt3.
- 8.6806e-05 prot_Q8K2C6 + pmet_MA-R05336_REV => 2 H2O + S-[2-carboxy-1-(1H-imidazol-4-yl)ethyl]glutathione in the cytosol. (reversible) (No11), encoded by Sirt5.
- 8.6806e-05 prot_P59941 + pmet_MA-R05336_REV => 2 H2O + S-[2-carboxy-1-(1H-imidazol-4-yl)ethyl]glutathione in the cytosol. (reversible) (No12), encoded by Sirt6.
- 8.6806e-05 prot_Q8BKJ9 + pmet_MA-R05336_REV => 2 H2O + S-[2-carboxy-1-(1H-imidazol-4-yl)ethyl]glutathione in the cytosol. (reversible) (No13), encoded by Sirt7.
- 2.0653e-06 prot_Q80WB5 + pmet_MA-R05336_REV => 2 H2O + S-[2-carboxy-1-(1H-imidazol-4-yl)ethyl]glutathione in the cytosol. (reversible) (No14), encoded by Wdyhv1.
- pmet_MA-R04607 + 8.3417e-09 prot_Q9D1A2 => 4-aminobutyrate + histidine in the cytosol. Hydrolysis of homocarnosine (No2), encoded by Cndp2.
- acetylcarnosine + CoA + H+ => pmet_MA-R04426 in the cytosol. (arm), encoded by Naa10 or Naa11 or Naa15 or Naa20 or Naa30 or Naa60.
- pmet_MA-R04426 + 2.8461e-06 prot_Q9QY36 => acetyl-CoA + carnosine in the cytosol. (No1), encoded by Naa10.
- acetyl-CoA + carnosine => pmet_MA-R04426_REV in the cytosol. (reversible) (arm), encoded by Naa10 or Naa11 or Naa15 or Naa20 or Naa30 or Naa60.
- 2.8461e-06 prot_Q9QY36 + pmet_MA-R04426_REV => acetylcarnosine + CoA + H+ in the cytosol. (reversible) (No1), encoded by Naa10.
- 2.8461e-06 prot_Q3UX61 + pmet_MA-R04426_REV => acetylcarnosine + CoA + H+ in the cytosol. (reversible) (No2), encoded by Naa11.
- 2.3148e-05 prot_Q80UM3 + pmet_MA-R04426_REV => acetylcarnosine + CoA + H+ in the cytosol. (reversible) (No3), encoded by Naa15.
- 0.0015432 prot_P61600 + pmet_MA-R04426_REV => acetylcarnosine + CoA + H+ in the cytosol. (reversible) (No4), encoded by Naa20.
- 2.8461e-06 prot_Q8CES0 + pmet_MA-R04426_REV => acetylcarnosine + CoA + H+ in the cytosol. (reversible) (No5), encoded by Naa30.
- 2.3148e-05 prot_Q9DBU2 + pmet_MA-R04426_REV => acetylcarnosine + CoA + H+ in the cytosol. (reversible) (No6), encoded by Naa60.
- pmet_MA-R04426 + 2.8461e-06 prot_Q3UX61 => acetyl-CoA + carnosine in the cytosol. (No2), encoded by Naa11.
- pmet_MA-R04426 + 2.3148e-05 prot_Q80UM3 => acetyl-CoA + carnosine in the cytosol. (No3), encoded by Naa15.
- pmet_MA-R04426 + 0.0015432 prot_P61600 => acetyl-CoA + carnosine in the cytosol. (No4), encoded by Naa20.
- pmet_MA-R04426 + 2.8461e-06 prot_Q8CES0 => acetyl-CoA + carnosine in the cytosol. (No5), encoded by Naa30.
- pmet_MA-R04426 + 2.3148e-05 prot_Q9DBU2 => acetyl-CoA + carnosine in the cytosol. (No6), encoded by Naa60.

Genes: Carns1, Cndp1, Cndp2, Naa10, Naa11, Naa15, Naa20, Naa30, Naa60, Ddc, Hdc, Hnmt, Aoc1, Aoc2, Aoc3, Maoa, Maob, Aldh1a3, Aldh3a1, Aldh3b1, Aldh3b2, Hal, Ftcd, Amdhd1, Uroc1, Acer3, Acy3, Macrod1, Macrod2, Naaa, Ntan1, Oard1, Sirt1, Sirt2, Sirt3, Sirt5, Sirt6, Sirt7, Wdyhv1, Arid4b, Cox10, Dhdds, Trmt12, Ubiad1, Elovl1, Elovl2, Elovl3, Elovl4, Elovl5, Elovl6, Elovl7, Aldh1b1, Aldh2, Aldh3a2, Aldh7a1, Aldh9a1